AGORA2 Bacillus cereus str Schrouff: Peptide metabolism
Organism: Bacillus cereus str Schrouff
19 reactions and 9 genes.

1. alpha-amino acid:NAD+ oxidoreductase (deaminating)
   alpha-Amino acid + H2O + NAD+ <-> 2-Oxocarboxylate + NADH + Ammonium  (cytosol)
   Genes: WP_000171355.1 or IAW_RS03595

2. Hydrolysis of L-alanyl-L-aspartate, EC 3.4.11.23
   L-alanyl-L-aspartate + H2O <-> L-alanine + L-aspartate  (cytosol)
   Genes: (IAW_RS20890 or IAW_RS16565 or WP_000628412.1 or IAW_RS23625) or IAW_RS21550 or IAW_RS03425 or IAW_RS12615

3. Hydrolysis of L-alanyl-L-glutamine, EC 3.4.11.23
   L-alanyl-L-glutamine + H2O <-> L-alanine + L-glutamine  (cytosol)
   Genes: (IAW_RS16565 or WP_000628412.1 or IAW_RS23625 or IAW_RS20890) or IAW_RS21550 or IAW_RS03425 or IAW_RS12615

4. Hydrolysis of L-alanyl-L-glutamate, EC 3.4.11.23
   L-alanyl-L-glutamate + H2O <-> L-alanine + L-glutamate  (cytosol)
   Genes: (IAW_RS20890 or IAW_RS16565 or WP_000628412.1 or IAW_RS23625) or IAW_RS21550 or IAW_RS03425 or IAW_RS12615

5. Hydrolysis of L-alanylglycine, EC 3.4.11.23
   L-alanylglycine + H2O <-> L-alanine + Glycine  (cytosol)
   Genes: (IAW_RS20890 or WP_000628412.1 or IAW_RS16565 or IAW_RS23625) or IAW_RS21550 or IAW_RS03425 or IAW_RS12615

6. Hydrolysis of L-alanyl-L-histidine, EC 3.4.11.23
   L-alanyl-L-histidine + H2O <-> L-alanine + L-histidine  (cytosol)
   Genes: (IAW_RS20890 or WP_000628412.1 or IAW_RS16565 or IAW_RS23625) or IAW_RS21550 or IAW_RS03425 or IAW_RS12615

7. Hydrolysis of L-alanyl-L-leucine, EC 3.4.11.23
   L-alanyl-L-leucine + H2O <-> L-alanine + L-leucine  (cytosol)
   Genes: (IAW_RS23625 or WP_000628412.1 or IAW_RS16565 or IAW_RS20890) or IAW_RS21550 or IAW_RS03425 or IAW_RS12615

8. Hydrolysis of L-alanyl-L-threonine, EC 3.4.11.23
   L-alanyl-L-threonine + H2O <-> L-alanine + L-threonine  (cytosol)
   Genes: (IAW_RS23625 or IAW_RS16565 or WP_000628412.1 or IAW_RS20890) or IAW_RS21550 or IAW_RS03425 or IAW_RS12615

9. Hydrolysis of L-methionyl-L-alanine, EC 3.4.11.23
   H2O + L-methionyl-L-alanine <-> L-alanine + L-methionine  (cytosol)
   Genes: (IAW_RS16565 or WP_000628412.1 or IAW_RS23625 or IAW_RS20890) or IAW_RS21550 or IAW_RS03425 or IAW_RS12615

10. Hydrolysis of Glycyl-L-methionine, EC 3.4.11.23
   Glycyl-L-methionine + H2O <-> Glycine + L-methionine  (cytosol)
   Genes: (IAW_RS23625 or IAW_RS16565 or WP_000628412.1 or IAW_RS20890) or IAW_RS21550 or IAW_RS03425 or IAW_RS12615

11. Hydrolysis of Glycyl-L-asparagine, EC 3.4.11.23
   Glycyl-L-asparagine + H2O <-> L-asparagine + Glycine  (cytosol)
   Genes: (IAW_RS16565 or WP_000628412.1 or IAW_RS23625 or IAW_RS20890) or IAW_RS21550 or IAW_RS03425 or IAW_RS12615

12. Hydrolysis of Glycyl-L-aspartate, EC 3.4.11.23
   Glycyl-L-aspartate + H2O <-> L-aspartate + Glycine  (cytosol)
   Genes: (IAW_RS20890 or IAW_RS23625 or IAW_RS16565 or WP_000628412.1) or IAW_RS21550 or IAW_RS03425 or IAW_RS12615

13. Hydrolysis of Glycyl-L-glutamine, EC 3.4.11.23
   Glycyl-L-glutamine + H2O <-> L-glutamine + Glycine  (cytosol)
   Genes: (IAW_RS20890 or IAW_RS23625 or WP_000628412.1 or IAW_RS16565) or IAW_RS21550 or IAW_RS03425 or IAW_RS12615

14. Hydrolysis of Glycyl-L-glutamate, EC 3.4.11.23
   Glycyl-L-glutamate + H2O <-> L-glutamate + Glycine  (cytosol)
   Genes: (IAW_RS20890 or IAW_RS16565 or WP_000628412.1 or IAW_RS23625) or IAW_RS21550 or IAW_RS03425 or IAW_RS12615

15. Hydrolysis of Glycylleucine, EC 3.4.11.2
   Glycylleucine + H2O <-> Glycine + L-leucine  (cytosol)
   Genes: (IAW_RS20890 or IAW_RS23625 or WP_000628412.1 or IAW_RS16565) or IAW_RS21550 or IAW_RS03425 or IAW_RS12615

16. Hydrolysis of Glycylphenylalanine, EC 3.4.11.2
   Glycylphenylalanine + H2O <-> Glycine + L-phenylalanine  (cytosol)
   Genes: (IAW_RS20890 or IAW_RS23625 or WP_000628412.1 or IAW_RS16565) or IAW_RS21550 or IAW_RS03425 or IAW_RS12615

17. Hydrolysis of Prolylglycine, EC 3.4.13.18
   Glycylproline + H2O <-> Glycine + L-proline  (cytosol)
   Genes: (IAW_RS23625 or WP_000628412.1 or IAW_RS16565 or IAW_RS20890) or IAW_RS21550 or IAW_RS03425 or IAW_RS12615

18. Hydrolysis of Glycyl-L-tyrosine, EC 3.4.11.23
   Glycyl-L-tyrosine + H2O <-> Glycine + L-tyrosine  (cytosol)
   Genes: (IAW_RS23625 or WP_000628412.1 or IAW_RS16565 or IAW_RS20890) or IAW_RS21550 or IAW_RS03425 or IAW_RS12615

19. Gly-Cys aminopeptidase
   Gly-Cys + H2O -> L-cysteine + Glycine  (cytosol)
   Genes: (IAW_RS20890 or IAW_RS23625 or IAW_RS16565 or WP_000628412.1) or IAW_RS21550 or IAW_RS03425 or IAW_RS12615